De Novo Triacylglycerol Biosynthesis TG(18:2(9Z,12Z)/18:1(9Z)/20:3(8Z,11Z,14Z)) (SMP0151000)

Organism: Bos taurus
Category: Metabolite Pathway / Metabolic
Propagated by homology from SMP0016098

Summary
A triglyceride (TG, triacylglycerol, TAG, or triacylglyceride) is an ester derived from glycerol and three fatty acids. Triglycerides are the main constituents of body fat in humans and other animals, as well as vegetable fat. They are also present in the blood to enable the bidirectional transference of adipose fat and blood glucose from the liver, and are a major component of human skin oils. (Wikipedia) De novo biosynthesis of triglycerides is also known as the phosphatidic acid pathway, and it is mainly associated with the liver and adipose tissue. All membrane-localized enzymes are coloured dark green in the image. First, dihydroxyacetone phosphate (or glycerone phosphate) from glycolysis is used by the cytosolic enzyme glycerol-3-phosphate dehydrogenase [NAD(+)] to synthesize sn-glycerol 3-phosphate. Second, the mitochondrial outer membrane enzyme glycerol-3-phosphate acyltransferase esterifies an acyl-group to the sn-1 position of sn-glycerol 3-phosphate to form 1-acyl-sn-glycerol 3-phosphate (lysophosphatidic acid or LPA). The next three steps are localized to the endoplasmic reticulum membrane. The enzyme 1-acyl-sn-glycerol-3-phosphate acyltransferase converts LPA into phosphatidic acid (1,2-diacyl-sn-glycerol 3-phosphate) by esterifying an acyl-group to the sn-2 position of the glycerol backbone. Next, magnesium-dependent phosphatidate phosphatase catalyzes the conversion of phosphatidic acid into diacylglycerol. Last, the enzyme diacylglycerol O-acyltransferase synthesizes triacylglycerol from diacylglycerol and a fatty acyl-CoA.

Reactions among these elements
1. Dihydroxyacetone phosphate + NADH => Glycerol 3-phosphate + NAD; catalysed by Glycerol-3-phosphate dehydrogenase [NAD(+)], cytoplasmic (GPD1)
2. Linoleoyl-CoA + Glycerol 3-phosphate => Coenzyme A + LysoPA(18:2(9Z,12Z)/0:0); catalysed by Glycerol-3-phosphate acyltransferase (GNPAT), glycerol-3-phosphate acyltransferase
3. LysoPA(18:2(9Z,12Z)/0:0) + Oleoyl-CoA => Coenzyme A + PA(18:2(9Z,12Z)/18:1(9Z)); catalysed by 1-Acyl-sn-glycerol-3-phosphate acyltransferase
4. PA(18:2(9Z,12Z)/18:1(9Z)) + Water => DG(18:2(9Z,12Z)/18:1(9Z)/0:0) + Phosphate; catalysed by Phosphatidate phosphatase
5. DG(18:2(9Z,12Z)/18:1(9Z)/0:0) + Dihomo-γ-Linolenoyl-CoA => TG(18:2(9Z,12Z)/18:1(9Z)/20:3(8Z,11Z,14Z))[iso6] + Coenzyme A; catalysed by Diacylglycerol O-acyltransferase

Proteins
Glycerol-3-phosphate dehydrogenase [NAD(+)], cytoplasmic (GPD1, Q5EA88)

Metabolites
Coenzyme A; DG(18:2(9Z,12Z)/18:1(9Z)/0:0); Dihomo-γ-Linolenoyl-CoA; Dihydroxyacetone phosphate; Glycerol 3-phosphate; Hydrogen Ion; Linoleoyl-CoA; LysoPA(18:2(9Z,12Z)/0:0); NAD; NADH; Oleoyl-CoA; PA(18:2(9Z,12Z)/18:1(9Z)); Phosphate; TG(18:2(9Z,12Z)/18:1(9Z)/20:3(8Z,11Z,14Z))[iso6]; Water

References
PMID 16305752, PMID 16276094, PMID 11860120, PMID 19393038, PMID 11827942, PMID 12077321